One subsystem of Gut microbiome atlas model msp_0412, a genome-scale metabolic model of [Bacteroides] sp. CAG:144 (metagenomic species pangenome msp_0412): 10 reactions.
The model file names no subsystems; reactions are grouped by the subsystem or pathway that their identifiers have in BiGG, VMH, KEGG or MetaCyc, so a group may be only a fragment of its pathway.

- ATP + Toxopyrimidine -> ADP + 4-Amino-5-phosphomethyl-2-methylpyrimidine in the cytosol. ATP:4-amino-5-hydroxymethyl-2-methylpyrimidine 5-phosphotransferase (EC 2.7.1.49), no gene assigned.
- ATP + 4-Amino-5-phosphomethyl-2-methylpyrimidine <-> ADP + 4-Amino-2-methyl-5-diphosphomethylpyrimidine in the cytosol. ATP:4-amino-2-methyl-5-phosphomethylpyrimidine phosphotransferase (EC 2.7.4.7), no gene assigned.
- H+ + 4-Methyl-5--2-phosphoethyl-thiazole + 4-Amino-2-methyl-5-diphosphomethylpyrimidine <-> PPi + Thiamine phosphate in the cytosol. 2-Methyl-4-amino-5-hydroxymethylpyrimidine-diphosphate:4-methyl-5- (EC 2.5.1.3), no gene assigned.
- ATP + Thiamine phosphate <-> ADP + TPP in the cytosol. ATP:thiamin-phosphate phosphotransferase (EC 2.7.4.16), no gene assigned.
- H2O + TPP -> Phosphate + H+ + Thiamine phosphate in the cytosol. Thiamin diphosphate phosphohydrolase (EC 3.6.1.15), no gene assigned.
- H2O + Thiamine phosphate -> Phosphate + H+ + Thiamin in the cytosol. thiamin phosphatase, extracellular (EC 3.1.3.-, 3.1.3.2), no gene assigned.
- ATP + Thiamin -> AMP + TPP in the cytosol. ATP:thiamin pyrophosphotransferase (EC 2.7.6.2), no gene assigned.
- ATP + TPP <-> ADP + Thiamin triphosphate in the cytosol. ATP:thiamin pyrophosphotransferase (EC 2.7.4.15, 2.7.6.2), no gene assigned.
- Pyruvate + H+ + Glyceraldehyde3-phosphate -> CO2 + 1-deoxy-D-xylulose5-phosphate in the cytosol. 1-Deoxy-D-xylulose-5-phosphate pyruvate-lyase (carboxylating) (EC 2.2.1.7), no gene assigned.
- L-Cysteine + C15811 <-> L-Alanine + C15812 in the cytosol. L-cysteine:[ThiI] sulfurtransferase (EC 2.8.1.7), no gene assigned.

Subsystem: Thiamine metabolism